De Novo Triacylglycerol Biosynthesis TG(a-21:0/12:0/i-15:0) (SMP0103069, PW104109)

Organism: Mus musculus
Category: Metabolite Pathway / Metabolic
Propagated by homology from SMP0037914

Summary
A triglyceride (TG, triacylglycerol, TAG, or triacylglyceride) is an ester derived from glycerol and three fatty acids. Triglycerides are the main constituents of body fat in humans and other animals, as well as vegetable fat. They are also present in the blood to enable the bidirectional transference of adipose fat and blood glucose from the liver, and are a major component of human skin oils (Wikipedia). De novo biosynthesis of triglycerides is also known as the phosphatidic acid pathway, and it is mainly associated with the liver and adipose tissue. All membrane-localized enzymes are coloured dark green in the image. First, dihydroxyacetone phosphate (or glycerone phosphate) from glycolysis is used by the cytosolic enzyme glycerol-3-phosphate dehydrogenase [NAD(+)] to synthesize sn-glycerol 3-phosphate. Second, the mitochondrial outer membrane enzyme glycerol-3-phosphate acyltransferase esterifies an acyl-group to the sn-1 position of sn-glycerol 3-phosphate to form 1-acyl-sn-glycerol 3-phosphate (lysophosphatidic acid or LPA). The next three steps are localized to the endoplasmic reticulum membrane. The enzyme 1-acyl-sn-glycerol-3-phosphate acyltransferase converts LPA into phosphatidic acid (1,2-diacyl-sn-glycerol 3-phosphate) by esterifying an acyl-group to the sn-2 position of the glycerol backbone. Next, magnesium-dependent phosphatidate phosphatase catalyzes the conversion of phosphatidic acid into diacylglycerol. Last, the enzyme diacylglycerol O-acyltransferase synthesizes triacylglycerol from diacylglycerol and a fatty acyl-CoA.

Proteins
Diacylglycerol O-acyltransferase 1 (Dgat1, Q9Z2A7); Glycerol-3-phosphate acyltransferase 1, mitochondrial (Gpam, Q61586); Phosphatidate phosphatase LPIN1 (Lpin1, Q91ZP3); 1-acyl-sn-glycerol-3-phosphate acyltransferase beta (Agpat2, Q8K3K7); Glycerol-3-phosphate dehydrogenase [NAD(+)], cytoplasmic (Gpd1, P13707)

Metabolites
Anteisoheneicosanoyl-CoA; Coenzyme A; DG(a-21:0/12:0/0:0); Dihydroxyacetone phosphate; Glycerol 3-phosphate; Hydrogen Ion; Isopentadecanoyl-CoA; LPA(a-21:0/0:0); Lauroyl-CoA; NAD; NADH; PA(a-21:0/12:0); Phosphate; TG(a-21:0/12:0/i-15:0); Water

Reactions and transport
1. NADH + Dihydroxyacetone phosphate + Hydrogen Ion => NAD + Glycerol 3-phosphate; enzyme: Glycerol-3-phosphate dehydrogenase [NAD(+)], cytoplasmic (Gpd1)
2. Anteisoheneicosanoyl-CoA + Glycerol 3-phosphate => Coenzyme A + LPA(a-21:0/0:0); enzyme: Glycerol-3-phosphate acyltransferase 1, mitochondrial (Gpam)
3. Transport: LPA(a-21:0/0:0) [Mitochondrial Outer Membrane] => LPA(a-21:0/0:0) [Endoplasmic Reticulum Membrane]
4. Lauroyl-CoA + LPA(a-21:0/0:0) => Coenzyme A + PA(a-21:0/12:0); enzyme: 1-acyl-sn-glycerol-3-phosphate acyltransferase beta (Agpat2)
5. PA(a-21:0/12:0) + Water => DG(a-21:0/12:0/0:0) + Phosphate; enzyme: Phosphatidate phosphatase LPIN1 (Lpin1)
6. DG(a-21:0/12:0/0:0) + Isopentadecanoyl-CoA => Coenzyme A + TG(a-21:0/12:0/i-15:0); enzyme: Diacylglycerol O-acyltransferase 1 (Dgat1)

Linked pathways
Glycolysis via Dihydroxyacetone phosphate

References
PMID 8944226, PMID 3027100, PMID 3755721, PMID 3015943, PMID 11792863, PMID 11138012, PMID 16141072